# Aminobenzoate degradation - Dechloromonas sp. TW-R-39-2
KEGG pathway dech00627
Organism: Dechloromonas sp. TW-R-39-2 (Prokaryotes > Bacteria > Betaproteobacteria > Dechloromonas)
Genes are placed on KEGG's reference pathway by orthology. The organism may not use every step.
Class: Metabolism > Xenobiotics biodegradation and metabolism

Reactions
Phenol => 4-Hydroxybenzoate. 4-Hydroxybenzoate <=> Phenol + CO2 (R01238, EC 4.1.1.61). Catalysed by flavin prenyltransferase: GBK02_02130.
Crotonoyl-CoA => (S)-3-Hydroxybutanoyl-CoA. (S)-3-Hydroxybutanoyl-CoA <=> Crotonoyl-CoA + H2O (R03026, EC 4.2.1.17). Catalysed by enoyl-CoA hydratase: GBK02_02600.
